One subsystem of Path2Models BMID000000140704, a genome-scale metabolic model of Mycobacterium sp. (strain MCS): 21 reactions and 37 genes.
The model assigns no subsystems; reactions are grouped by the KEGG pathway of their KEGG reaction, so a group may be only a fragment of its pathway. Arrows are two-way because the pipeline did not curate directions.

1. D-fructose-1,6-bisphosphate D-glyceraldehyde-3-phosphate-lyase (glycerone-phosphate-forming), EC 4.1.2.13
   D-fructofuranose 1,6-bisphosphate(4-) <=> D-glyceraldehyde 3-phosphate + glycerone phosphate  (intracellular)
   Genes: Mmcs_0503 or Mmcs_2704 or MetaCyc_GHQ8_507_MONOMER or MetaCyc_GHQ8_2722_MONOMER

2. D-glyceraldehyde-3-phosphate:NAD+ oxidoreductase (phosphorylating), EC 1.2.1.12, 1.2.1.13, 1.2.1.59
   H(+) + NADH(2-) + 3-phosphonato-D-glyceroyl phosphate(4-) <=> D-glyceraldehyde 3-phosphate + NAD(+) + phosphate  (intracellular)
   Genes: Mmcs_2404 or MetaCyc_GHQ8_2422_MONOMER

3. D-glyceraldehyde-3-phosphate aldose-ketose-isomerase, EC 5.3.1.1
   glycerone phosphate <=> D-glyceraldehyde 3-phosphate  (intracellular)
   Genes: Mmcs_2406 or MetaCyc_GHQ8_2424_MONOMER

4. Sedoheptulose-7-phosphate:D-glyceraldehyde-3-phosphate glycolaldehyde transferase, EC 2.2.1.1
   sedoheptulose 7-phosphate(2-) + D-glyceraldehyde 3-phosphate <=> D-xylulose 5-phosphate(2-) + D-ribose 5-phosphate  (intracellular)
   Genes: Mmcs_2414 or MetaCyc_GHQ8_1101_MONOMER or MetaCyc_GHQ8_3660_MONOMER or MetaCyc_GHQ8_2432_MONOMER

5. D-ribose-5-phosphate aldose-ketose-isomerase, EC 5.3.1.20, 5.3.1.6
   D-ribulose 5-phosphate(2-) <=> D-ribose 5-phosphate  (intracellular)
   Genes: Mmcs_2561 or Mmcs_3599 or MetaCyc_GHQ8_2579_MONOMER or MetaCyc_GHQ8_3633_MONOMER

6. D-Ribulose-5-phosphate 3-epimerase, EC 5.1.3.1
   D-xylulose 5-phosphate(2-) <=> D-ribulose 5-phosphate(2-)  (intracellular)
   Genes: Mmcs_2385 or MetaCyc_GHQ8_2805_MONOMER or MetaCyc_GHQ8_2403_MONOMER

7. ATP:D-ribulose-5-phosphate 1-phosphotransferase, EC 2.7.1.19
   H(+) + D-ribulose 1,5-bisphosphate(4-) + ADP <=> D-ribulose 5-phosphate(2-) + ATP  (intracellular)
   Genes: MetaCyc_GHQ8_1753_MONOMER

8. D-Fructose 6-phosphate:D-glyceraldehyde-3-phosphate glycolaldehyde transferase, EC 2.2.1.1
   D-xylulose 5-phosphate(2-) + D-erythrose 4-phosphate(2-) <=> D-glyceraldehyde 3-phosphate + beta-D-fructofuranose 6-phosphate(2-)  (intracellular)
   Genes: Mmcs_2414 or MetaCyc_GHQ8_1101_MONOMER or MetaCyc_GHQ8_3660_MONOMER or MetaCyc_GHQ8_2432_MONOMER

9. D-glyceraldehyde-3-phosphate:NADP+ oxidoreductase (phosphorylating), EC 1.2.1.13, 1.2.1.59
   H(+) + 3-phosphonato-D-glyceroyl phosphate(4-) + NADPH <=> NADP(+) + D-glyceraldehyde 3-phosphate + phosphate  (intracellular)
   Genes: Mmcs_2404

10. D-Xylulose 5-phosphate D-glyceraldehyde-3-phosphate-lyase (adding phosphate; acetyl-phosphate-forming), EC 4.1.2.22, 4.1.2.9
   H2O + acetyl phosphate(2-) + D-glyceraldehyde 3-phosphate <=> D-xylulose 5-phosphate(2-) + phosphate  (intracellular)
   Genes: MetaCyc_GHQ8_2811_MONOMER

11. (S)-Malate:NADP+ oxidoreductase(oxaloacetate-decarboxylating), EC 1.1.1.38, 1.1.1.39, 1.1.1.40, 4.1.1.3
   CO(2) + pyruvate + NADPH <=> NADP(+) + (S)-malate  (intracellular)
   Genes: MetaCyc_GHQ8_4019_MONOMER

12. (S)-malate:NAD+ oxidoreductase (decarboxylating), EC 1.1.1.38, 1.1.1.39, 1.1.1.40, 4.1.1.3
   NAD(+) + (S)-malate <=> NADH(2-) + CO(2) + pyruvate  (intracellular)
   Genes: Mmcs_3977 or MetaCyc_GHQ8_4019_MONOMER

13. phosphate:oxaloacetate carboxy-lyase (adding phosphate;phosphoenolpyruvate-forming), EC 4.1.1.31
   H(+) + oxaloacetate + phosphate <=> CO(2) + H2O + phosphoenolpyruvate  (intracellular)
   Genes: Mmcs_2408 or Mmcs_0176

14. ATP:oxaloacetate carboxy-lyase (transphosphorylating;phosphoenolpyruvate-forming), EC 4.1.1.49
   CO(2) + ADP + phosphoenolpyruvate <=> ATP + oxaloacetate  (intracellular)
   Genes: Mmcs_0176 or Mmcs_2408

15. L-Aspartate:2-oxoglutarate aminotransferase, EC 2.6.1.1
   oxaloacetate + L-glutamate <=> 2-oxoglutarate + L-aspartate(1-)  (intracellular)
   Genes: Mmcs_0441 or MetaCyc_GHQ8_4750_MONOMER or MetaCyc_GHQ8_445_MONOMER

16. L-Alanine:2-oxoglutarate aminotransferase, EC 2.6.1.2
   pyruvate + L-glutamate <=> 2-oxoglutarate + L-alanine zwitterion  (intracellular)
   Genes: Mmcs_0441 or Mmcs_2104

17. (S)-malate:NAD+ oxidoreductase, EC 1.1.1.299, 1.1.1.37, 1.1.1.38
   H(+) + NADH(2-) + oxaloacetate <=> NAD(+) + (S)-malate  (intracellular)
   Genes: MetaCyc_GHQ8_385_MONOMER

18. D-Fructose-1,6-bisphosphate 1-phosphohydrolase, EC 3.1.3.11
   H2O + D-fructofuranose 1,6-bisphosphate(4-) <=> beta-D-fructofuranose 6-phosphate(2-) + phosphate  (intracellular)
   Genes: Mmcs_4121 or Mmcs_1892 or Mmcs_3412 or MetaCyc_GHQ8_4163_MONOMER

19. D-fructose-6-phosphate D-erythrose-4-phosphate-lyase (adding phosphate; acetyl-phosphate-forming), EC 4.1.2.22, 4.1.2.9
   H2O + D-erythrose 4-phosphate(2-) + acetyl phosphate(2-) <=> beta-D-fructofuranose 6-phosphate(2-) + phosphate  (intracellular)
   Genes: Mmcs_2793 or MetaCyc_GHQ8_2811_MONOMER

20. Sedoheptulose 1,7-bisphosphate D-glyceraldehyde-3-phosphate-lyase, EC 4.1.2.-, 4.1.2.13
   D-erythrose 4-phosphate(2-) + glycerone phosphate <=> sedoheptulose 1,7-bisphosphate(4-)  (intracellular)
   Genes: Mmcs_0503 or Mmcs_2704

21. ATP:3-phospho-D-glycerate 1-phosphotransferase, EC 2.7.2.3
   3-phosphonato-D-glyceroyl phosphate(4-) + ADP <=> 3-phospho-D-glycerate + ATP  (intracellular)
   Genes: Mmcs_2405 or MetaCyc_GHQ8_2423_MONOMER

Genes: Mmcs_0503, Mmcs_2704, MetaCyc_GHQ8_507_MONOMER, MetaCyc_GHQ8_2722_MONOMER, Mmcs_2404, MetaCyc_GHQ8_2422_MONOMER, Mmcs_2406, MetaCyc_GHQ8_2424_MONOMER, Mmcs_4121, Mmcs_1892, Mmcs_3412, MetaCyc_GHQ8_4163_MONOMER, Mmcs_2405, MetaCyc_GHQ8_2423_MONOMER, Mmcs_2414, MetaCyc_GHQ8_1101_MONOMER, MetaCyc_GHQ8_3660_MONOMER, MetaCyc_GHQ8_2432_MONOMER, Mmcs_2561, Mmcs_3599, MetaCyc_GHQ8_2579_MONOMER, MetaCyc_GHQ8_3633_MONOMER, Mmcs_2385, MetaCyc_GHQ8_2805_MONOMER, MetaCyc_GHQ8_2403_MONOMER, Mmcs_0441, Mmcs_2104, Mmcs_2408, Mmcs_0176, Mmcs_3977, MetaCyc_GHQ8_4019_MONOMER, Mmcs_2793, MetaCyc_GHQ8_2811_MONOMER, MetaCyc_GHQ8_4750_MONOMER, MetaCyc_GHQ8_445_MONOMER, MetaCyc_GHQ8_385_MONOMER, MetaCyc_GHQ8_1753_MONOMER

Subsystem: Carbon fixation in photosynthetic organisms